Benzoate degradation - Azoarcus sp. KH32C
KEGG pathway aza00362
Organism: Azoarcus sp. KH32C (Prokaryotes > Bacteria > Betaproteobacteria > Azoarcus)
Derived from the reference map by orthology, which does not show that the pathway is active here.
Class: Metabolism > Xenobiotics biodegradation and metabolism

## Reactions
- Benzoyl-CoA => Cyclohexa-1,5-diene-1-carbonyl-CoA. Benzoyl-CoA + Reduced ferredoxin + 2 ATP + 2 H2O <=> Cyclohexa-1,5-diene-1-carbonyl-CoA + Oxidized ferredoxin + 2 Orthophosphate + 2 ADP (R02451, EC 1.3.7.8). Catalysed by benzoyl-CoA reductase subunit C: bcrC (AZKH_2137).
- Cyclohexane-1-carboxylate => trans-4-Hydroxycyclohexanecarboxylate. Cyclohexane-1-carboxylate + 2 Reduced ferredoxin + Oxygen + 2 H+ <=> trans-4-Hydroxycyclohexanecarboxylate + 2 Oxidized ferredoxin + H2O (R13327, EC 1.14.15.40). Catalysed by ferredoxin, 2Fe-2S: fdx (AZKH_2810), fdx (AZKH_4107).
- 3-Oxoadipyl-CoA => Succinyl-CoA + Acetyl-CoA. Succinyl-CoA + Acetyl-CoA <=> CoA + 3-Oxoadipyl-CoA (R00829, EC 2.3.1.16, 2.3.1.174). Catalysed by acetyl-CoA acyltransferase: AZKH_2336, AZKH_2515, AZKH_4262, atoB (AZKH_p0068); 3-oxoadipyl-CoA thiolase: paaJ (AZKH_0420), paaJ (AZKH_1855), AZKH_4521.
- 3-Carboxy-cis,cis-muconate => 2-Carboxy-2,5-dihydro-5-oxofuran-2-acetate. 2-Carboxy-2,5-dihydro-5-oxofuran-2-acetate <=> 3-Carboxy-cis,cis-muconate (R03307, EC 5.5.1.2). Catalysed by 3-carboxy-cis,cis-muconate cycloisomerase: AZKH_1924.
- 2-Carboxy-2,5-dihydro-5-oxofuran-2-acetate <=> 2-Oxo-2,3-dihydrofuran-5-acetate. 2-Carboxy-2,5-dihydro-5-oxofuran-2-acetate <=> 2-Oxo-2,3-dihydrofuran-5-acetate + CO2 (R03470, EC 4.1.1.44). Catalysed by 4-carboxymuconolactone decarboxylase: AZKH_0154.
- 4-Hydroxybenzoyl-CoA => 4-Hydroxybenzoate. 4-Hydroxybenzoyl-CoA + H2O <=> 4-Hydroxybenzoate + CoA (R01301, EC 3.1.2.23). Catalysed by 4-hydroxybenzoyl-CoA thioesterase: abmF (AZKH_1859), AZKH_4507.
- 4-Hydroxybenzoyl-CoA => Benzoyl-CoA. 4-Hydroxybenzoyl-CoA + Reduced ferredoxin <=> Benzoyl-CoA + Oxidized ferredoxin + H2O (R05316, EC 1.1.7.1). Catalysed by 4-hydroxybenzoyl-CoA reductase subunit gamma: hcrC (AZKH_0491); 4-hydroxybenzoyl-CoA reductase subunit alpha: hcrA (AZKH_0490); 4-hydroxybenzoyl-CoA reductase subunit beta: hcrB (AZKH_0489).
- 3-Oxopimeloyl-CoA => Glutaryl-CoA. 3-Oxopimeloyl-CoA + CoA <=> Glutaryl-CoA + Acetyl-CoA (R05586, EC 2.3.1.16). Catalysed by acetyl-CoA acyltransferase: AZKH_2336, AZKH_2515, AZKH_4262, atoB.
- Acetoacetyl-CoA => Acetyl-CoA. 2 Acetyl-CoA <=> CoA + Acetoacetyl-CoA (R00238, EC 2.3.1.16, 2.3.1.9). Catalysed by acetyl-CoA C-acetyltransferase: AZKH_2336; acetyl-CoA acyltransferase: AZKH_2336, AZKH_2515, AZKH_4262, atoB.
- Benzoate => Benzoyl-CoA. ATP + Benzoate + CoA <=> AMP + Diphosphate + Benzoyl-CoA (R01422, EC 6.2.1.25). Catalysed by benzoate-CoA ligase: bclA (AZKH_2151), bclA (AZKH_4514).

## Compounds on the reference map, across all species
Pyruvate; Acetyl-CoA; Oxaloacetate; Acetaldehyde; Catechol; Succinyl-CoA; Phenol; 4-Hydroxybenzoate; Benzoate; 2,3-Dihydroxybenzoate; 3,4-Dihydroxybenzoate; Acetoacetyl-CoA; Benzoyl-CoA; Glutaryl-CoA; Hydroquinone; 3-Hydroxybenzoate; 2-Hydroxy-2,4-pentadienoate; 2,5-Dihydroxybenzoate; 2-Hydroxymuconate semialdehyde; 3-Oxoadipate; Crotonoyl-CoA; Pimeloyl-CoA; (S)-3-Hydroxybutanoyl-CoA; 3-Carboxy-cis,cis-muconate; 2-Carboxy-2,5-dihydro-5-oxofuran-2-acetate; Benzene; Resorcinol; 2-Maleylacetate; 3-Oxoadipyl-CoA; Glutaconyl-1-CoA; cis,cis-Muconate; 2-Hydroxymuconate; 4-Methoxybenzoate; Benzene-1,2,4-triol; 4-Hydroxybenzoyl-CoA; gamma-Oxalocrotonate; 2-Oxo-2,3-dihydrofuran-5-acetate; 4-Hydroxy-2-oxopentanoate; 2-Pyrone-4,6-dicarboxylate; 3-Hydroxy-cis,cis-muconate; 4-Oxocyclohexanecarboxylate; cis-1,2-Dihydrobenzene-1,2-diol; 4-Carboxy-4-hydroxy-2-oxoadipate; (1E,3E)-4-Hydroxybuta-1,3-diene-1,2,4-tricarboxylate; trans-4-Hydroxycyclohexanecarboxylate; (1E)-4-Oxobut-1-ene-1,2,4-tricarboxylate; 3-Carboxy-2-hydroxymuconate semialdehyde; 4-Carboxy-2-hydroxymuconate semialdehyde; 3-Carboxy-2,5-dihydro-5-oxofuran-2-acetate; 2-Hydroxy-2-hydropyrone-4,6-dicarboxylate; Parapyruvate; 4-Methylene-2-oxoglutarate; (1R,6S)-1,6-Dihydroxycyclohexa-2,4-diene-1-carboxylate; Cyclohexa-1,5-diene-1-carbonyl-CoA; 2-Aminobenzenesulfonate; 3-Sulfocatechol; 3-Hydroxypimeloyl-CoA; 3-Oxopimeloyl-CoA; 6-Carboxyhex-2-enoyl-CoA; 6-Hydroxycyclohex-1-ene-1-carbonyl-CoA; Cyclohexa-2,5-diene-1-carbonyl-CoA; Cyclohexa-1,4-diene-1-carbonyl-CoA; Cyclohex-1-ene-1-carbonyl-CoA; 2-Hydroxycyclohexane-1-carbonyl-CoA; 2-Oxocyclohexane-1-carbonyl-CoA; 6-Oxocyclohex-1-ene-1-carbonyl-CoA; Cyclohexane-1-carboxylate; Cyclohexane-1-carbonyl-CoA; 5-Carboxy-2-pentenoyl-CoA; (S)-5-Oxo-2,5-dihydrofuran-2-acetate; 3,4-Didehydroadipyl-CoA; 3,4-Didehydroadipyl-CoA semialdehyde; 2,3-Epoxy-2,3-dihydrobenzoyl-CoA; 2,6-Dihydroxybenzoate; cis-4-Hydroxycyclohexane-1-carboxylate; 4-Oxocyclohex-2-ene-1-carboxylate; 4-Oxocyclohex-2,5-dienecarboxylate

## Modules complete in this genome
- Benzoate degradation, cyclohexanecarboxylic acid =>pimeloyl-CoA (M00540)
- Benzoyl-CoA degradation, benzoyl-CoA => 3-hydroxypimeloyl-CoA (M00541)

## Related pathways
- Glycolysis / Gluconeogenesis; Citrate cycle (TCA cycle); Tyrosine metabolism; Phenylalanine metabolism; Chlorocyclohexane and chlorobenzene degradation; Aminobenzoate degradation; Folate biosynthesis
